One subsystem of Rectum.out.p_ctg.gfa.seq.fa.len.circular.fa.192 (ParkinsonLab/ChickenGIT_modeling), a genome-scale metabolic model of an organism or community that the file does not name: 15 reactions and 4 genes.

reaction | equation | compartment | EC | gene rule | PMID
D-fructose-1,6-bisphosphate D-glyceraldehyde-3-phosphate-lyase (glycerone-phosphate-forming) | D-fructose-1,6-bisphosphate <=> Glyceraldehyde3-phosphate + Glycerone-phosphate | cytosol | 4.1.2.13, 4.1.2.7 | Rectum_out_p_ctg_gfa_seq_fa_len_circular_11174_12004 | -
Sedoheptulose 1,7-bisphosphate D-glyceraldehyde-3-phosphate-lyase | Sedoheptulose 1,7-bisphosphate <=> D-Erythrose4-phosphate + Glycerone-phosphate | cytosol | 4.1.2.13, 4.1.2.7 | Rectum_out_p_ctg_gfa_seq_fa_len_circular_11174_12004 | -
D-Fructose 1-phosphate D-glyceraldehyde-3-phosphate-lyase | D-fructose-1-phosphate <=> D-Glyceraldehyde + Glycerone-phosphate | cytosol | 4.1.2.13, 4.1.2.7 | Rectum_out_p_ctg_gfa_seq_fa_len_circular_11174_12004 | -
beta-D-fructose-1,6-bisphosphate D-glyceraldehyde-3-phosphate-lyase (glycerone-phosphate-forming) | 1,6-di-O-phosphonato-beta-D-fructofuranose <=> Glyceraldehyde3-phosphate + Glycerone-phosphate | cytosol | 4.1.2.13, 4.1.2.7 | Rectum_out_p_ctg_gfa_seq_fa_len_circular_11174_12004 | -
D-Fructose 6-phosphate:D-glyceraldehyde-3-phosphate glycolaldehyde transferase | D-fructose-6-phosphate + Glyceraldehyde3-phosphate <=> D-Xylulose5-phosphate + D-Erythrose4-phosphate | cytosol | 2.2.1.1 | Rectum_out_p_ctg_gfa_seq_fa_len_circular_679900_677963 | -
Sedoheptulose-7-phosphate:D-glyceraldehyde-3-phosphate glycolaldehyde transferase | Glyceraldehyde3-phosphate + Sedoheptulose7-phosphate <=> ribose-5-phosphate + D-Xylulose5-phosphate | cytosol | 2.2.1.1 | Rectum_out_p_ctg_gfa_seq_fa_len_circular_679900_677963 | -
sedoheptulose-7-phosphate:D-glyceraldehyde-3-phosphate glycolaldehydetransferase | ribose-5-phosphate + Aminofructose 6-phosphate <=> Sedoheptulose7-phosphate + Iminoerythrose 4-phosphate | cytosol | 2.2.1.1 | Rectum_out_p_ctg_gfa_seq_fa_len_circular_679900_677963 | -
D-Sedoheptulose-7-phosphate:thiamin diphosphate glycolaldehydetransferase | Sedoheptulose7-phosphate + TPP <=> ribose-5-phosphate + 2-(1,2-Dihydroxyethyl)-TPP | cytosol | 2.2.1.1 | Rectum_out_p_ctg_gfa_seq_fa_len_circular_679900_677963 | -
D-xylulose-5-phosphate:thiamin diphosphate glycolaldehydetransferase | D-Xylulose5-phosphate + TPP <=> Glyceraldehyde3-phosphate + 2-(1,2-Dihydroxyethyl)-TPP | cytosol | 2.2.1.1 | Rectum_out_p_ctg_gfa_seq_fa_len_circular_679900_677963 | -
Sedoheptulose-7-phosphate:D-glyceraldehyde-3-phosphate glycolaldehyde transferase | Glyceraldehyde3-phosphate + Sedoheptulose7-phosphate <=> D-Xylulose5-phosphate + alpha-D-Ribose 5-phosphate | cytosol | 2.2.1.1 | Rectum_out_p_ctg_gfa_seq_fa_len_circular_679900_677963 | -
beta-D-Fructose 6-phosphate:D-glyceraldehyde-3-phosphate glycolaldehyde transferase | Glyceraldehyde3-phosphate + 6-O-phosphonato-beta-D-fructofuranose <=> D-Xylulose5-phosphate + D-Erythrose4-phosphate | cytosol | 2.2.1.1 | Rectum_out_p_ctg_gfa_seq_fa_len_circular_679900_677963 | -
sedoheptulose-7-phosphate:D-glyceraldehyde-3-phosphate glycolaldehydetransferase | Aminofructose 6-phosphate + alpha-D-Ribose 5-phosphate <=> Sedoheptulose7-phosphate + Iminoerythrose 4-phosphate | cytosol | 2.2.1.1 | Rectum_out_p_ctg_gfa_seq_fa_len_circular_679900_677963 | -
D-Sedoheptulose-7-phosphate:thiamin diphosphate glycolaldehydetransferase | Sedoheptulose7-phosphate + TPP <=> 2-(1,2-Dihydroxyethyl)-TPP + alpha-D-Ribose 5-phosphate | cytosol | 2.2.1.1 | Rectum_out_p_ctg_gfa_seq_fa_len_circular_679900_677963 | -
ATP:3-phospho-D-glycerate 1-phosphotransferase | ATP + 3-Phosphoglycerate <=> ADP + 1,3-Bisphospho-D-glycerate | cytosol | 2.7.2.3 | Rectum_out_p_ctg_gfa_seq_fa_len_circular_54820_55992 | -
D-Glyceraldehyde-3-phosphate:NADP+ oxidoreductase(phosphorylating) | H+ + NADPH + 1,3-Bisphospho-D-glycerate => Phosphate + NADP + Glyceraldehyde3-phosphate | cytosol | 1.2.1.13 | Rectum_out_p_ctg_gfa_seq_fa_len_circular_53710_54705 | -

Genes: Rectum_out_p_ctg_gfa_seq_fa_len_circular_53710_54705, Rectum_out_p_ctg_gfa_seq_fa_len_circular_679900_677963, Rectum_out_p_ctg_gfa_seq_fa_len_circular_11174_12004, Rectum_out_p_ctg_gfa_seq_fa_len_circular_54820_55992

Subsystem: Calvin-Benson-Bassham cycle